# Carbon metabolism - Avibacterium volantium
KEGG pathway avt01200
Organism: Avibacterium volantium (Prokaryotes > Bacteria > other Gammaproteobacteria > Avibacterium)
Derived from the reference map by orthology, which does not show that the pathway is active here.
Class: Pathway map

[Pentose phosphate pathway (Pentose phosphate cycle) (module M00004, complete in this genome)]
(1) beta-D-Glucose 6-phosphate => D-Glucono-1,5-lactone 6-phosphate. beta-D-Glucose 6-phosphate + NADP+ <=> D-Glucono-1,5-lactone 6-phosphate + NADPH + H+ (R02736, EC 1.1.1.363, 1.1.1.49). Catalysed by glucose-6-phosphate 1-dehydrogenase: zwf (NCTC3438_00160). Alternatively: beta-D-Glucose 6-phosphate + NAD+ <=> D-Glucono-1,5-lactone 6-phosphate + NADH + H+ (R10907, EC 1.1.1.363). Catalysed by glucose-6-phosphate 1-dehydrogenase: zwf.
(2) D-Glucono-1,5-lactone 6-phosphate => 6-Phospho-D-gluconate. D-Glucono-1,5-lactone 6-phosphate + H2O <=> 6-Phospho-D-gluconate (R02035, EC 3.1.1.31). Catalysed by 6-phosphogluconolactonase: pgl (NCTC3438_00161).
(3) 6-Phospho-D-gluconate => D-Ribulose 5-phosphate. 6-Phospho-D-gluconate + NADP+ <=> D-Ribulose 5-phosphate + CO2 + NADPH + H+ (R01528, EC 1.1.1.44). Catalysed by 6-phosphogluconate dehydrogenase: yqjI (NCTC3438_00164). Alternatively: 6-Phospho-D-gluconate + NAD+ <=> D-Ribulose 5-phosphate + CO2 + NADH + H+ (R10221, EC 1.1.1.343). Catalysed by 6-phosphogluconate dehydrogenase: yqjI.
(4) D-Ribulose 5-phosphate <=> D-Xylulose 5-phosphate (R01529, EC 5.1.3.1). Catalysed by ribulose-phosphate 3-epimerase: rpe (NCTC3438_00802).
(5) From the product of step 3: D-Ribulose 5-phosphate <=> D-Ribose 5-phosphate. D-Ribose 5-phosphate <=> D-Ribulose 5-phosphate (R01056, EC 5.3.1.6). Catalysed by ribose 5-phosphate isomerase A: rpiA (NCTC3438_00583).
(6) D-Ribose 5-phosphate + D-Xylulose 5-phosphate <=> Sedoheptulose 7-phosphate + D-Glyceraldehyde 3-phosphate. Sedoheptulose 7-phosphate + D-Glyceraldehyde 3-phosphate <=> D-Ribose 5-phosphate + D-Xylulose 5-phosphate (R01641, EC 2.2.1.1). Catalysed by transketolase: tktA (NCTC3438_00170).
(7) Sedoheptulose 7-phosphate + D-Glyceraldehyde 3-phosphate <=> D-Erythrose 4-phosphate + D-Fructose 6-phosphate (R08575, EC 2.2.1.2). Catalysed by transaldolase: talB (NCTC3438_00131).
(8) D-Erythrose 4-phosphate + D-Xylulose 5-phosphate <=> D-Fructose 6-phosphate + D-Glyceraldehyde 3-phosphate. D-Fructose 6-phosphate + D-Glyceraldehyde 3-phosphate <=> D-Erythrose 4-phosphate + D-Xylulose 5-phosphate (R01067, EC 2.2.1.1). Catalysed by transketolase: tktA.
(9) D-Fructose 6-phosphate <=> alpha-D-Glucose 6-phosphate. alpha-D-Glucose 6-phosphate <=> D-Fructose 6-phosphate (R13199, EC 5.3.1.9). Catalysed by glucose-6-phosphate isomerase: pgi (NCTC3438_01672).
(10) alpha-D-Glucose 6-phosphate <=> beta-D-Glucose 6-phosphate (R02739, EC 5.3.1.9). Catalysed by glucose-6-phosphate isomerase: pgi.

[Glycolysis (Embden-Meyerhof pathway), glucose => pyruvate (module M00001, complete in this genome)]
(1) alpha-D-Glucose => alpha-D-Glucose 6-phosphate. ATP + alpha-D-Glucose <=> ADP + alpha-D-Glucose 6-phosphate (R01786, EC 2.7.1.2). Catalysed by glucokinase: glcK (NCTC3438_00294).
(2) alpha-D-Glucose 6-phosphate <=> D-Fructose 6-phosphate. Reaction R13199 (pgi), as in step 9 of module M00004.
(3) D-Fructose 6-phosphate => D-Fructose 1,6-bisphosphate. ATP + D-Fructose 6-phosphate <=> ADP + D-Fructose 1,6-bisphosphate (R00756, EC 2.7.1.11). Catalysed by 6-phosphofructokinase 1: pfkA (NCTC3438_02000).
(4) D-Fructose 1,6-bisphosphate <=> Glycerone phosphate + D-Glyceraldehyde 3-phosphate (R01068, EC 4.1.2.13). Catalysed by fructose-bisphosphate aldolase, class II: fbaA (NCTC3438_00530).
(5) Glycerone phosphate <=> D-Glyceraldehyde 3-phosphate. D-Glyceraldehyde 3-phosphate <=> Glycerone phosphate (R01015, EC 5.3.1.1). Catalysed by triosephosphate isomerase (TIM): tpiA (NCTC3438_00295).
(6) D-Glyceraldehyde 3-phosphate <=> 3-Phospho-D-glyceroyl phosphate. D-Glyceraldehyde 3-phosphate + Orthophosphate + NAD+ <=> 3-Phospho-D-glyceroyl phosphate + NADH + H+ (R01061, EC 1.2.1.12). Catalysed by glyceraldehyde 3-phosphate dehydrogenase (phosphorylating): gapA (NCTC3438_02050).
(7) 3-Phospho-D-glyceroyl phosphate <=> 3-Phospho-D-glycerate. ATP + 3-Phospho-D-glycerate <=> ADP + 3-Phospho-D-glyceroyl phosphate (R01512, EC 2.7.2.3). Catalysed by phosphoglycerate kinase: pgk (NCTC3438_00529).
(8) 3-Phospho-D-glycerate <=> 2-Phospho-D-glycerate. 2-Phospho-D-glycerate <=> 3-Phospho-D-glycerate (R01518, EC 5.4.2.11). Catalysed by 2,3-bisphosphoglycerate-dependent phosphoglycerate mutase: gpmA (NCTC3438_00567).
(9) 2-Phospho-D-glycerate <=> Phosphoenolpyruvate. 2-Phospho-D-glycerate <=> Phosphoenolpyruvate + H2O (R00658, EC 4.2.1.11). Catalysed by enolase 1/2/3: eno (NCTC3438_00598).
(10) Phosphoenolpyruvate => Pyruvate. ATP + Pyruvate <=> ADP + Phosphoenolpyruvate (R00200, EC 2.7.1.40). Catalysed by pyruvate kinase: pykA (NCTC3438_01148).

[Citrate cycle (TCA cycle, Krebs cycle) (module M00009, complete in this genome)]
(1) Acetyl-CoA + Oxaloacetate <=> Citrate. Citrate + CoA <=> Acetyl-CoA + H2O + Oxaloacetate (R00351, EC 2.3.3.1). Catalysed by citrate synthase: gltA (NCTC3438_01610).
(2) Citrate => Isocitrate. Citrate <=> cis-Aconitate + H2O (R01325, EC 4.2.1.3). Catalysed by aconitate hydratase 2 / 2-methylisocitrate dehydratase: acnB (NCTC3438_01656). Then: Isocitrate <=> cis-Aconitate + H2O (R01900, EC 4.2.1.3). Catalysed by aconitate hydratase 2 / 2-methylisocitrate dehydratase: acnB. Alternatively: Citrate <=> Isocitrate (R01324, EC 4.2.1.3). Catalysed by aconitate hydratase 2 / 2-methylisocitrate dehydratase: acnB.
(3) Isocitrate => 2-Oxoglutarate. Isocitrate + NADP+ <=> Oxalosuccinate + NADPH + H+ (R01899, EC 1.1.1.42). Catalysed by isocitrate dehydrogenase: icd (NCTC3438_00551). Then: Oxalosuccinate <=> 2-Oxoglutarate + CO2 (R00268, EC 1.1.1.42). Catalysed by isocitrate dehydrogenase: icd. Alternatively: Isocitrate + NADP+ <=> 2-Oxoglutarate + CO2 + NADPH + H+ (R00267, EC 1.1.1.42). Catalysed by isocitrate dehydrogenase: icd.
(4) 2-Oxoglutarate + Enzyme N6-(lipoyl)lysine => [Dihydrolipoyllysine-residue succinyltransferase] S-succinyldihydrolipoyllysine. 2-Oxoglutarate + Thiamin diphosphate <=> 3-Carboxy-1-hydroxypropyl-ThPP + CO2 (R00621, EC 1.2.4.2). Catalysed by 2-oxoglutarate dehydrogenase E1 component: sucA (NCTC3438_01609). Then: 3-Carboxy-1-hydroxypropyl-ThPP + Enzyme N6-(lipoyl)lysine <=> [Dihydrolipoyllysine-residue succinyltransferase] S-succinyldihydrolipoyllysine + Thiamin diphosphate (R03316, EC 1.2.4.2). Catalysed by 2-oxoglutarate dehydrogenase E1 component: sucA. Alternatively: 2-Oxoglutarate + Enzyme N6-(lipoyl)lysine <=> [Dihydrolipoyllysine-residue succinyltransferase] S-succinyldihydrolipoyllysine + CO2 (R01700, EC 1.2.4.2). Catalysed by 2-oxoglutarate dehydrogenase E1 component: sucA.
(5) [Dihydrolipoyllysine-residue succinyltransferase] S-succinyldihydrolipoyllysine => Succinyl-CoA + Enzyme N6-(dihydrolipoyl)lysine. Succinyl-CoA + Enzyme N6-(dihydrolipoyl)lysine <=> CoA + [Dihydrolipoyllysine-residue succinyltransferase] S-succinyldihydrolipoyllysine (R02570, EC 2.3.1.61). Catalysed by 2-oxoglutarate dehydrogenase E2 component (dihydrolipoamide succinyltransferase): sucB (NCTC3438_01608).
(6) Enzyme N6-(dihydrolipoyl)lysine => Enzyme N6-(lipoyl)lysine. Enzyme N6-(dihydrolipoyl)lysine + NAD+ <=> Enzyme N6-(lipoyl)lysine + NADH + H+ (R07618, EC 1.8.1.4). Catalysed by dihydrolipoyl dehydrogenase: lpdA (NCTC3438_01508).
(7) Succinyl-CoA <=> Succinate. ATP + Succinate + CoA <=> ADP + Orthophosphate + Succinyl-CoA (R00405, EC 6.2.1.5). Catalysed by succinyl-CoA synthetase alpha subunit: sucD (NCTC3438_01606); succinyl-CoA synthetase beta subunit: sucC (NCTC3438_01607).
(8) Succinate <=> Fumarate. Quinone + Succinate <=> Hydroquinone + Fumarate (R02164, EC 1.3.5.1). Catalysed by succinate dehydrogenase flavoprotein subunit: frdA (NCTC3438_01848); succinate dehydrogenase iron-sulfur subunit: frdB (NCTC3438_01849); succinate dehydrogenase subunit C: frdC (NCTC3438_01850); succinate dehydrogenase subunit D: frdD (NCTC3438_01851).
(9) Fumarate <=> (S)-Malate. (S)-Malate <=> Fumarate + H2O (R01082, EC 4.2.1.2). Catalysed by fumarate hydratase, class II: fumC (NCTC3438_01202).
(10) (S)-Malate <=> Oxaloacetate. (S)-Malate + NAD+ <=> Oxaloacetate + NADH + H+ (R00342, EC 1.1.1.37). Catalysed by malate dehydrogenase: mdh (NCTC3438_01540).

[Serine biosynthesis, glycerate-3P => serine (module M00020, complete in this genome)]
(1) 3-Phospho-D-glycerate => 3-Phosphonooxypyruvate. 3-Phospho-D-glycerate + NAD+ <=> 3-Phosphonooxypyruvate + NADH + H+ (R01513, EC 1.1.1.95). Catalysed by D-3-phosphoglycerate dehydrogenase / 2-oxoglutarate reductase: serA (NCTC3438_00584).
(2) 3-Phosphonooxypyruvate => O-Phospho-L-serine. O-Phospho-L-serine + 2-Oxoglutarate <=> 3-Phosphonooxypyruvate + L-Glutamate (R04173, EC 2.6.1.52). Catalysed by phosphoserine aminotransferase: serC (NCTC3438_01886).
(3) O-Phospho-L-serine => L-Serine. O-Phospho-L-serine + H2O <=> L-Serine + Orthophosphate (R00582, EC 3.1.3.3). Catalysed by phosphoserine phosphatase: serB (NCTC3438_00430).

[Cysteine biosynthesis, serine => cysteine (module M00021, complete in this genome)]
(1) L-Serine => O-Acetyl-L-serine. L-Serine + Acetyl-CoA <=> O-Acetyl-L-serine + CoA (R00586, EC 2.3.1.30). Catalysed by serine O-acetyltransferase: cysE (NCTC3438_00560).
(2) O-Acetyl-L-serine + Hydrogen sulfide => L-Cysteine. O-Acetyl-L-serine + Hydrogen sulfide <=> L-Cysteine + Acetate (R00897, EC 2.5.1.47). Catalysed by cysteine synthase: cysK (NCTC3438_02151).

[Phosphate acetyltransferase-acetate kinase pathway, acetyl-CoA => acetate (module M00579, complete in this genome)]
(1) Acetyl-CoA <=> Acetyl phosphate. Acetyl-CoA + Orthophosphate <=> CoA + Acetyl phosphate (R00230, EC 2.3.1.8). Catalysed by phosphate acetyltransferase: pta (NCTC3438_01496).
(2) Acetyl phosphate <=> Acetate. ATP + Acetate <=> ADP + Acetyl phosphate (R00315, EC 2.7.2.1). Catalysed by acetate kinase: ackA (NCTC3438_01495).

[Reductive pentose phosphate cycle (Calvin cycle) (module M00165, partly present)]
(1) CO2 + D-Ribulose 1,5-bisphosphate => 3-Phospho-D-glycerate. Reaction R00024. No gene is listed for this step.
(2) 3-Phospho-D-glycerate <=> 3-Phospho-D-glyceroyl phosphate. Reaction R01512 (pgk), as in step 7 of module M00001.
(3) 3-Phospho-D-glyceroyl phosphate <=> D-Glyceraldehyde 3-phosphate. Reaction R01061 (gapA), as in step 6 of module M00001.
(4) D-Glyceraldehyde 3-phosphate <=> Glycerone phosphate. Reaction R01015 (tpiA), as in step 5 of module M00001.
(5) D-Glyceraldehyde 3-phosphate + Glycerone phosphate <=> D-Fructose 1,6-bisphosphate. Reaction R01068 (fbaA), as in step 4 of module M00001.
(6) D-Fructose 1,6-bisphosphate => D-Fructose 6-phosphate. D-Fructose 1,6-bisphosphate + H2O <=> D-Fructose 6-phosphate + Orthophosphate (R00762, EC 3.1.3.11). Catalysed by fructose-1,6-bisphosphatase II: glpX (NCTC3438_00366); fructose-1,6-bisphosphatase I: fbp (NCTC3438_01861).
(7) D-Fructose 6-phosphate + D-Glyceraldehyde 3-phosphate <=> D-Erythrose 4-phosphate + D-Xylulose 5-phosphate. Reaction R01067 (tktA), as in step 8 of module M00004.
(8) D-Erythrose 4-phosphate + Glycerone phosphate => Sedoheptulose 1,7-bisphosphate. Sedoheptulose 1,7-bisphosphate <=> Glycerone phosphate + D-Erythrose 4-phosphate (R01829, EC 4.1.2.13). Catalysed by fructose-bisphosphate aldolase, class II: fbaA.
(9) From the product of step 7: D-Erythrose 4-phosphate + D-Fructose 6-phosphate <=> Sedoheptulose 7-phosphate + D-Glyceraldehyde 3-phosphate. Reaction R08575 (talB), as in step 7 of module M00004.
(10) From the product of step 8: Sedoheptulose 1,7-bisphosphate => Sedoheptulose 7-phosphate. Reaction R01845. No gene is listed for this step.
(11) Sedoheptulose 7-phosphate + D-Glyceraldehyde 3-phosphate <=> D-Ribose 5-phosphate + D-Xylulose 5-phosphate. Reaction R01641 (tktA), as in step 6 of module M00004.
(12) D-Ribose 5-phosphate <=> D-Ribulose 5-phosphate. Reaction R01056 (rpiA), as in step 5 of module M00004.
(13) From the product of step 11: D-Xylulose 5-phosphate <=> D-Ribulose 5-phosphate. Reaction R01529 (rpe), as in step 4 of module M00004.
(14) D-Ribulose 5-phosphate => D-Ribulose 1,5-bisphosphate. Reaction R01523. No gene is listed for this step.

[Formaldehyde assimilation, serine pathway (module M00346, partly present)]
(1) Glycine => L-Serine. 5,10-Methylenetetrahydrofolate + Glycine + H2O <=> Tetrahydrofolate + L-Serine (R00945, EC 2.1.2.1). Catalysed by glycine hydroxymethyltransferase: glyA (NCTC3438_01770).
(2) L-Serine => Hydroxypyruvate. Reaction R00588. No gene is listed for this step.
(3) Hydroxypyruvate => D-Glycerate. D-Glycerate + NAD+ <=> Hydroxypyruvate + NADH + H+ (R01388, EC 1.1.1.29). Catalysed by glycerate dehydrogenase: NCTC3438_01560.
(4) D-Glycerate => 2-Phospho-D-glycerate. Reaction R08572. No gene is listed for this step.
(5) 2-Phospho-D-glycerate <=> Phosphoenolpyruvate. Reaction R00658 (eno), as in step 9 of module M00001.
(6) Phosphoenolpyruvate => Oxaloacetate. Orthophosphate + Oxaloacetate <=> H2O + Phosphoenolpyruvate + CO2 (R00345, EC 4.1.1.31). Catalysed by phosphoenolpyruvate carboxylase: ppc (NCTC3438_01669).
(7) Oxaloacetate <=> (S)-Malate. Reaction R00342 (mdh), as in step 10 of module M00009.
(8) (S)-Malate => L-Malyl-CoA. Reaction R01256. No gene is listed for this step.
(9) L-Malyl-CoA <=> Glyoxylate. Reaction R00473. No gene is listed for this step.
(10) Glyoxylate => Glycine. Reaction R00588. No gene is listed for this step.

[Semi-phosphorylative Entner-Doudoroff pathway, gluconate => glycerate-3P (module M00308, partly present)]
(1) D-Gluconic acid => 2-Dehydro-3-deoxy-D-gluconate. Reaction R01538. No gene is listed for this step.
(2) 2-Dehydro-3-deoxy-D-gluconate => 2-Dehydro-3-deoxy-6-phospho-D-gluconate. ATP + 2-Dehydro-3-deoxy-D-gluconate <=> ADP + 2-Dehydro-3-deoxy-6-phospho-D-gluconate (R01541, EC 2.7.1.45). Catalysed by 2-dehydro-3-deoxygluconokinase: ydjH (NCTC3438_01915).
(3) 2-Dehydro-3-deoxy-6-phospho-D-gluconate <=> D-Glyceraldehyde 3-phosphate + Pyruvate (R05605, EC 4.1.2.14). Catalysed by 2-dehydro-3-deoxyphosphogluconate aldolase / (4S)-4-hydroxy-2-oxoglutarate aldolase: eda (NCTC3438_01916).
(4) D-Glyceraldehyde 3-phosphate <=> 3-Phospho-D-glyceroyl phosphate. Reaction R01061 (gapA), as in step 6 of module M00001.
(5) 3-Phospho-D-glyceroyl phosphate <=> 3-Phospho-D-glycerate. Reaction R01512 (pgk), as in step 7 of module M00001.

[Further reactions]
Acetyl-CoA => Malonyl-CoA. ATP + Acetyl-CoA + HCO3- <=> ADP + Orthophosphate + Malonyl-CoA (R00742, EC 6.4.1.2). Catalysed by acetyl-CoA carboxylase, biotin carboxylase subunit: accC (NCTC3438_00050); acetyl-CoA carboxylase carboxyl transferase subunit alpha: accA (NCTC3438_01594); acetyl-CoA carboxylase carboxyl transferase subunit beta: accD (NCTC3438_01487); acetyl-CoA carboxylase biotin carboxyl carrier protein: accB (NCTC3438_00051).
Hydrogen peroxide => Oxygen. 2 Hydrogen peroxide <=> Oxygen + 2 H2O (R00009, EC 1.11.1.6). Catalysed by catalase: katA (NCTC3438_00079).
Glycine => Ammonia. Glycine + Tetrahydrofolate + NAD+ <=> 5,10-Methylenetetrahydrofolate + Ammonia + CO2 + NADH + H+ (R01221, EC 1.4.1.27). Catalysed by dihydrolipoyl dehydrogenase: lpdA.
(S)-Malate <=> Pyruvate. (S)-Malate + NAD+ <=> Pyruvate + CO2 + NADH + H+ (R00214, EC 1.1.1.38). Catalysed by malate dehydrogenase (oxaloacetate-decarboxylating): maeA (NCTC3438_01175).
10-Formyltetrahydrofolate => 5,10-Methenyltetrahydrofolate. 5,10-Methenyltetrahydrofolate + H2O <=> 10-Formyltetrahydrofolate + H+ (R01655, EC 3.5.4.9). Catalysed by methylenetetrahydrofolate dehydrogenase (NADP+) / methenyltetrahydrofolate cyclohydrolase: folD (NCTC3438_00649).
5,10-Methenyltetrahydrofolate => 5,10-Methylenetetrahydrofolate. 5,10-Methylenetetrahydrofolate + NADP+ <=> 5,10-Methenyltetrahydrofolate + NADPH (R01220, EC 1.5.1.5). Catalysed by methylenetetrahydrofolate dehydrogenase (NADP+) / methenyltetrahydrofolate cyclohydrolase: folD.
5,10-Methylenetetrahydrofolate => 5-Methyltetrahydrofolate. 5-Methyltetrahydrofolate + NAD+ <=> 5,10-Methylenetetrahydrofolate + NADH + H+ (R07168, EC 1.5.1.54). Catalysed by methylenetetrahydrofolate reductase (NADH): metF (NCTC3438_01226).
3-Oxopropanoate => Acetyl-CoA. 3-Oxopropanoate + CoA + NAD+ <=> Acetyl-CoA + CO2 + NADH + H+ (R00705, EC 1.2.1.18, 1.2.1.27). Catalysed by malonate-semialdehyde dehydrogenase (acetylating) / methylmalonate-semialdehyde dehydrogenase: mmsA (NCTC3438_00034).
3-Oxopropanoate => Acetyl-CoA. 3-Oxopropanoate + CoA + NADP+ <=> Acetyl-CoA + CO2 + NADPH + H+ (R00706, EC 1.2.1.18). Catalysed by malonate-semialdehyde dehydrogenase (acetylating) / methylmalonate-semialdehyde dehydrogenase: mmsA.
Oxaloacetate => Phosphoenolpyruvate. ATP + Oxaloacetate <=> ADP + Phosphoenolpyruvate + CO2 (R00341, EC 4.1.1.49). Catalysed by phosphoenolpyruvate carboxykinase (ATP): pckA (NCTC3438_00148).
(S)-Malate <=> Pyruvate + CO2. (S)-Malate + NADP+ <=> Pyruvate + CO2 + NADPH + H+ (R00216, EC 1.1.1.40). Catalysed by malate dehydrogenase (oxaloacetate-decarboxylating)(NADP+): maeB (NCTC3438_00834).
Dihydrolipoylprotein => Lipoylprotein. Dihydrolipoylprotein + NAD+ <=> Lipoylprotein + NADH + H+ (R03815, EC 1.8.1.4). Catalysed by dihydrolipoyl dehydrogenase: lpdA.
D-Ribose 5-phosphate <=> 5-Phospho-alpha-D-ribose 1-diphosphate. ATP + D-Ribose 5-phosphate <=> AMP + 5-Phospho-alpha-D-ribose 1-diphosphate (R01049, EC 2.7.6.1). Catalysed by ribose-phosphate pyrophosphokinase: prs (NCTC3438_01081).
(Z)-But-2-ene-1,2,3-tricarboxylate <=> (2S,3R)-3-Hydroxybutane-1,2,3-tricarboxylate. (2S,3R)-3-Hydroxybutane-1,2,3-tricarboxylate <=> (Z)-But-2-ene-1,2,3-tricarboxylate + H2O (R04425, EC 4.2.1.99). Catalysed by aconitate hydratase 2 / 2-methylisocitrate dehydratase: acnB.
Pyruvate => Acetyl-CoA. Pyruvate + CoA + NAD+ <=> Acetyl-CoA + CO2 + NADH + H+ (R00209, EC 1.2.1.104). Catalysed by pyruvate dehydrogenase E1 component: aceE (NCTC3438_01510); dihydrolipoyl dehydrogenase: lpdA; pyruvate dehydrogenase E2 component (dihydrolipoyllysine-residue acetyltransferase): aceF (NCTC3438_01509).
2-Oxoglutarate => Succinyl-CoA. 2-Oxoglutarate + CoA + NAD+ <=> Succinyl-CoA + CO2 + NADH + H+ (R08549, EC 1.2.1.105). Catalysed by 2-oxoglutarate dehydrogenase E1 component: sucA; dihydrolipoyl dehydrogenase: lpdA; 2-oxoglutarate dehydrogenase E2 component (dihydrolipoamide succinyltransferase): sucB.
alpha-D-Glucose 6-phosphate <=> beta-D-Fructose 6-phosphate (R02740, EC 5.3.1.9). Catalysed by glucose-6-phosphate isomerase: pgi.
L-Serine => Ammonia + Pyruvate. L-Serine <=> Pyruvate + Ammonia (R00220, EC 4.3.1.17, 4.3.1.19). Catalysed by L-serine dehydratase: sdaA (NCTC3438_00872); threonine dehydratase: ilvA (NCTC3438_00489).
Ammonia => Carbamoyl phosphate. ATP + Ammonia + HCO3- <=> ADP + Carbamoyl phosphate + H2O (R00150, EC 2.7.2.2). Catalysed by carbamate kinase: arcC2 (NCTC3438_00703), arcC1 (NCTC3438_01102).
Formate => CO2. Formate + NAD+ <=> H+ + CO2 + NADH (R00519, EC 1.17.1.9). Catalysed by formate dehydrogenase iron-sulfur subunit: fdoH_2 (NCTC3438_01752); formate dehydrogenase subunit gamma: fdnI (NCTC3438_01753).
D-Gluconic acid => 6-Phospho-D-gluconate. ATP + D-Gluconic acid <=> ADP + 6-Phospho-D-gluconate (R01737, EC 2.7.1.12). Catalysed by gluconokinase: gntK (NCTC3438_01531).

[Modules complete in this genome]
Serine biosynthesis, glycerate-3P => serine (M00020)
Cysteine biosynthesis, serine => cysteine (M00021)
Citrate cycle, first carbon oxidation, oxaloacetate => 2-oxoglutarate (M00010)
Citrate cycle, second carbon oxidation, 2-oxoglutarate => oxaloacetate (M00011)
Glycolysis, core module involving three-carbon compounds (M00002)
Pentose phosphate pathway (Pentose phosphate cycle) (M00004)
PRPP biosynthesis, ribose-5P => PRPP (M00005)
Pentose phosphate pathway, oxidative phase, glucose-6P => ribulose-5P (M00006)
Glycolysis (Embden-Meyerhof pathway), glucose => pyruvate (M00001)
Pentose phosphate pathway, non-oxidative phase, fructose-6P => ribose-5P (M00007)
Citrate cycle (TCA cycle, Krebs cycle) (M00009)
Phosphate acetyltransferase-acetate kinase pathway, acetyl-CoA => acetate (M00579)
CAM (Crassulacean acid metabolism), dark (M00168)
Pyruvate oxidation, pyruvate => acetyl-CoA (M00307)
